Biosynthesis of secondary metabolites - Tripterygium wilfordii (thunder duke vine) (part 2 of 4)
KEGG pathway twl01110
Organism: Tripterygium wilfordii (thunder duke vine) (Eukaryotes > Plants > Eudicots > Bittersweet family)
The steps and any description are KEGG's general ones. This genome's genes are matched to them by orthology.

## Leucine biosynthesis, 2-oxoisovalerate => 2-oxoisocaproate (module M00432, complete in this genome)
2. alpha-Isopropylmalate <=> (2R,3S)-3-Isopropylmalate. alpha-Isopropylmalate <=> 2-Isopropylmaleate + H2O (R03968, EC 4.2.1.33). Catalysed by 3-isopropylmalate/(R)-2-methylmalate dehydratase large subunit: 119997076, 120015762; 3-isopropylmalate/(R)-2-methylmalate dehydratase small subunit: 119987420, 120016546. Then: (2R,3S)-3-Isopropylmalate <=> 2-Isopropylmaleate + H2O (R04001, EC 4.2.1.33). Catalysed by 3-isopropylmalate/(R)-2-methylmalate dehydratase large subunit: 119997076, 120015762; 3-isopropylmalate/(R)-2-methylmalate dehydratase small subunit: 119987420, 120016546.
3. (2R,3S)-3-Isopropylmalate => 4-Methyl-2-oxopentanoate. (2R,3S)-3-Isopropylmalate + NAD+ <=> (2S)-2-Isopropyl-3-oxosuccinate + NADH + H+ (R04426, EC 1.1.1.85). Catalysed by 3-isopropylmalate dehydrogenase: 120006849. Then: 4-Methyl-2-oxopentanoate + CO2 <=> (2S)-2-Isopropyl-3-oxosuccinate (R01652). Non-enzymatic.

## Lutein biosynthesis, plants, lycopene => lutein (module M01040, complete in this genome)
1. Lycopene <=> delta-Carotene (R06963, EC 5.5.1.18). Catalysed by lycopene epsilon-cyclase: 119995954.
2. delta-Carotene <=> alpha-Carotene (R06962, EC 5.5.1.19). Catalysed by lycopene beta-cyclase: 119992599, 119998643.
3. alpha-Carotene <=> Zeinoxanthin. alpha-Carotene + 2 Reduced ferredoxin + H+ + Oxygen <=> Zeinoxanthin + 2 Oxidized ferredoxin + H2O (R07530, EC 1.14.15.24, 1.14.-.-). Catalysed by beta-carotene 3-hydroxylase: 119983767, 119985905; beta-ring hydroxylase: 119982035.
4. Zeinoxanthin <=> Lutein. Zeinoxanthin + [Reduced NADPH---hemoprotein reductase] + Oxygen <=> Lutein + [Oxidized NADPH---hemoprotein reductase] + H2O (R07531, EC 1.14.14.158). Catalysed by carotenoid epsilon hydroxylase: 119985060.

## Xanthophyll cycle (module M01046, complete in this genome)
1. Violaxanthin <=> Antheraxanthin. Violaxanthin + Ascorbate <=> Antheraxanthin + Dehydroascorbate + H2O (R07178, EC 1.23.5.1). Catalysed by violaxanthin de-epoxidase: 119996349.
2. Antheraxanthin <=> Zeaxanthin. Antheraxanthin + Ascorbate <=> Zeaxanthin + Dehydroascorbate + H2O (R07179, EC 1.23.5.1). Catalysed by violaxanthin de-epoxidase: 119996349.
3. Zeaxanthin <=> Antheraxanthin. Zeaxanthin + 2 Reduced ferredoxin + 2 H+ + Oxygen <=> Antheraxanthin + 2 Oxidized ferredoxin + H2O (R06946, EC 1.14.15.21). Catalysed by zeaxanthin epoxidase: 120014403.
4. Antheraxanthin <=> Violaxanthin. Antheraxanthin + 2 Reduced ferredoxin + 2 H+ + Oxygen <=> Violaxanthin + 2 Oxidized ferredoxin + H2O (R06947, EC 1.14.15.21). Catalysed by zeaxanthin epoxidase: 120014403.

## Zeaxanthin biosynthesis, lycopene => beta-carotene => zeaxanthin (module M01045, complete in this genome)
1. Lycopene <=> gamma-Carotene (R05341, EC 5.5.1.19). Catalysed by lycopene beta-cyclase: 119992599, 119998643.
2. gamma-Carotene <=> beta-Carotene (R03824, EC 5.5.1.19). Catalysed by lycopene beta-cyclase: 119992599, 119998643.
3. beta-Carotene <=> beta-Cryptoxanthin. beta-Carotene + 2 Reduced ferredoxin + H+ + Oxygen <=> beta-Cryptoxanthin + 2 Oxidized ferredoxin + H2O (R07558, EC 1.14.15.24, 1.14.-.-). Catalysed by beta-carotene 3-hydroxylase: 119983767, 119985905; beta-ring hydroxylase: 119982035.
4. beta-Cryptoxanthin <=> Zeaxanthin. beta-Cryptoxanthin + 2 Reduced ferredoxin + H+ + Oxygen <=> Zeaxanthin + 2 Oxidized ferredoxin + H2O (R07559, EC 1.14.15.24, 1.14.-.-). Catalysed by beta-carotene 3-hydroxylase: 119983767, 119985905; beta-ring hydroxylase: 119982035.

## Ethylene biosynthesis, methionine => ethylene (module M00368, complete in this genome)
1. L-Methionine <=> S-Adenosyl-L-methionine. Orthophosphate + Diphosphate + S-Adenosyl-L-methionine <=> ATP + L-Methionine + H2O (R00177, EC 2.5.1.6). Catalysed by S-adenosylmethionine synthetase: 119982403, 119984030, 119995455, 120004060, 120012711.
2. S-Adenosyl-L-methionine <=> 1-Aminocyclopropane-1-carboxylate. S-Adenosyl-L-methionine <=> 1-Aminocyclopropane-1-carboxylate + 5'-Methylthioadenosine (R00179, EC 4.4.1.14). Catalysed by 1-aminocyclopropane-1-carboxylate synthase: 119995304, 119997386, 120009500, 120013436; 1-aminocyclopropane-1-carboxylate synthase 1/2/6: 119980802, 119983292, 119987564, 120004434.
3. 1-Aminocyclopropane-1-carboxylate <=> Ethylene. 1-Aminocyclopropane-1-carboxylate + Ascorbate + Oxygen <=> Ethylene + Cyanide ion + Dehydroascorbate + CO2 + 2 H2O (R07214, EC 1.14.17.4). Catalysed by aminocyclopropanecarboxylate oxidase: 119988290, 119999321, 120005171, 120005791, 120008095, 120016629.

## C10-C20 isoprenoid biosynthesis, bacteria (module M00364, complete in this genome)
1. Dimethylallyl diphosphate + Isopentenyl diphosphate <=> Geranyl diphosphate. Dimethylallyl diphosphate + Isopentenyl diphosphate <=> Diphosphate + Geranyl diphosphate (R01658, EC 2.5.1.1). Catalysed by farnesyl diphosphate synthase: 119986262, 119988297, 119989416; geranylgeranyl diphosphate synthase, type II: 119982327, 119983433, 119983976, 119983977, 119988516, 119990382, 119998513, 119999095, 120002504, 120002653, 120003084, 120003733, 120007041, 120012398, 120013741, 120013763, 120013772, 120013796, 120015576; geranyl diphosphate synthase: 119998985, 120015109.
2. Geranyl diphosphate + Isopentenyl diphosphate <=> trans,trans-Farnesyl diphosphate. Geranyl diphosphate + Isopentenyl diphosphate <=> Diphosphate + trans,trans-Farnesyl diphosphate (R02003, EC 2.5.1.10). Catalysed by farnesyl diphosphate synthase: 119986262, 119988297, 119989416; geranylgeranyl diphosphate synthase, type II: 119982327, 119983433, 119983976, 119983977, 119988516, 119990382, 119998513, 119999095, 120002504, 120002653, 120003084, 120003733, 120007041, 120012398, 120013741, 120013763, 120013772, 120013796, 120015576.
3. trans,trans-Farnesyl diphosphate + Isopentenyl diphosphate <=> Geranylgeranyl diphosphate. trans,trans-Farnesyl diphosphate + Isopentenyl diphosphate <=> Diphosphate + Geranylgeranyl diphosphate (R02061, EC 2.5.1.29). Catalysed by geranylgeranyl diphosphate synthase, type II: 119982327, 119983433, 119983976, 119983977, 119988516, 119990382, 119998513, 119999095, 120002504, 120002653, 120003084, 120003733, 120007041, 120012398, 120013741, 120013763, 120013772, 120013796, 120015576.

## Cysteine biosynthesis, serine => cysteine (module M00021, complete in this genome)
1. L-Serine <=> O-Acetyl-L-serine. L-Serine + Acetyl-CoA <=> O-Acetyl-L-serine + CoA (R00586, EC 2.3.1.30). Catalysed by serine O-acetyltransferase: 119985714, 119988624, 119996004, 120004769, 120006327, 120012315, 120013856.
2. O-Acetyl-L-serine + Hydrogen sulfide <=> L-Cysteine. O-Acetyl-L-serine + Hydrogen sulfide <=> L-Cysteine + Acetate (R00897, EC 2.5.1.47). Catalysed by cysteine synthase: 119981288, 119989633, 120009776, 120009897, 120012069, 120014609, 120014610; L-3-cyanoalanine synthase/ cysteine synthase: 120003285.

## Photorespiration (module M00532, partly present)
1. D-Ribulose 1,5-bisphosphate <=> 2-Phosphoglycolate + 3-Phospho-D-glycerate. D-Ribulose 1,5-bisphosphate + Oxygen <=> 3-Phospho-D-glycerate + 2-Phosphoglycolate (R03140, EC 4.1.1.39). Catalysed by ribulose-bisphosphate carboxylase small chain: 119992640, 119998483, 120012819.
2. 2-Phosphoglycolate <=> Glycolate. 2-Phosphoglycolate + H2O <=> Glycolate + Orthophosphate (R01334, EC 3.1.3.18). Catalysed by phosphoglycolate phosphatase: 120004910, 120007068.
3. Glycolate + Oxygen <=> Glyoxylate + Hydrogen peroxide (R00475, EC 1.1.3.15). Catalysed by (S)-2-hydroxy-acid oxidase: 119982516, 119982517, 119985271, 120011043, 120014684.
4. Hydrogen peroxide <=> Oxygen. 2 Hydrogen peroxide <=> Oxygen + 2 H2O (R00009, EC 1.11.1.6). Catalysed by catalase: 120000317, 120009036.
5. From the product of step 3: Glyoxylate + L-Glutamate <=> 2-Oxoglutarate + Glycine. Glycine + 2-Oxoglutarate <=> Glyoxylate + L-Glutamate (R00372, EC 2.6.1.4, 2.6.1.44). Catalysed by alanine-glyoxylate transaminase / (R)-3-amino-2-methylpropionate-pyruvate transaminase: 119986541, 119990079, 120013516; alanine-glyoxylate transaminase / serine-glyoxylate transaminase / serine-pyruvate transaminase: 119990708, 120002008; glutamate--glyoxylate aminotransferase: 119999892.
  Alternative to step 5: Glyoxylate => Glycine. L-Alanine + Glyoxylate <=> Pyruvate + Glycine (R00369, EC 2.6.1.44). Catalysed by alanine-glyoxylate transaminase / (R)-3-amino-2-methylpropionate-pyruvate transaminase: 119986541, 119990079, 120013516; alanine-glyoxylate transaminase / serine-glyoxylate transaminase / serine-pyruvate transaminase: 119990708, 120002008; glutamate--glyoxylate aminotransferase: 119999892.
6. Glycine <=> L-Serine. 5,10-Methylenetetrahydrofolate + Glycine + H2O <=> Tetrahydrofolate + L-Serine (R00945, EC 2.1.2.1). Catalysed by glycine hydroxymethyltransferase: 119982527, 119983365, 119988562, 119998347, 120000869, 120006709, 120009515, 120010089, 120011379, 120015457.
7. L-Serine + Glyoxylate <=> Hydroxypyruvate + Glycine (R00588, EC 2.6.1.45). Catalysed by alanine-glyoxylate transaminase / serine-glyoxylate transaminase / serine-pyruvate transaminase: 119990708, 120002008.
8. Hydroxypyruvate <=> D-Glycerate. D-Glycerate + NAD+ <=> Hydroxypyruvate + NADH + H+ (R01388, EC 1.1.1.29, 1.1.1.81). Catalysed by glycerate dehydrogenase: 120002736; glyoxylate/hydroxypyruvate reductase: 119981777, 119983023, 119984008, 119987401, 120007447, 120016058. Alternatively: D-Glycerate + NADP+ <=> Hydroxypyruvate + NADPH + H+ (R01392, EC 1.1.1.79, 1.1.1.81). Catalysed by glyoxylate/hydroxypyruvate reductase: 119981777, 119983023, 119984008, 119987401, 120007447, 120016058; glyoxylate/succinic semialdehyde reductase: 119999607, 119999815, 120001635.
9. D-Glycerate <=> 3-Phospho-D-glycerate. ATP + D-Glycerate <=> ADP + 3-Phospho-D-glycerate (R01514, EC 2.7.1.31). Catalysed by D-glycerate 3-kinase: 120010965.
10. From the product of step 7: Glycine <=> Ammonia. Glycine + Tetrahydrofolate + NAD+ <=> 5,10-Methylenetetrahydrofolate + Ammonia + CO2 + NADH + H+ (R01221, EC 1.4.1.27). Catalysed by glycine cleavage system P protein (glycine dehydrogenase): 119993568, 119997300; dihydrolipoyl dehydrogenase: 120012986, 120013589, 120014412, 120014718; glycine cleavage system T protein (aminomethyltransferase): 119987618, 120005532; glycine cleavage system H protein: 119987347, 119988299, 119988874, 120017258.

## Tocopherol/tocotorienol biosynthesis, homogentisate + phytyl/geranylgeranyl-PP => tocopherol/tocotorienol (module M00112, partly present)
1. Phytyl diphosphate + Homogentisate <=> 2-Methyl-6-phytylquinol. Reaction R07500. No gene is listed for this step.
2. 2-Methyl-6-phytylquinol <=> 2,3-Dimethyl-5-phytylquinol. Reaction R07501. No gene is listed for this step.
3. 2,3-Dimethyl-5-phytylquinol <=> gamma-Tocopherol (R07502, EC 5.5.1.24). Catalysed by tocopherol cyclase: 119997389.
4. gamma-Tocopherol <=> alpha-Tocopherol. S-Adenosyl-L-methionine + gamma-Tocopherol <=> S-Adenosyl-L-homocysteine + alpha-Tocopherol (R07236, EC 2.1.1.95). Catalysed by tocopherol O-methyltransferase: 120016222.
5. From the product of step 1: 2-Methyl-6-phytylquinol <=> delta-Tocopherol (R07503, EC 5.5.1.24). Catalysed by tocopherol cyclase: 119997389.
6. delta-Tocopherol <=> beta-Tocopherol. delta-Tocopherol + S-Adenosyl-L-methionine <=> beta-Tocopherol + S-Adenosyl-L-homocysteine (R07504, EC 2.1.1.95). Catalysed by tocopherol O-methyltransferase: 120016222.
7. From the substrate of step 1: Geranylgeranyl diphosphate + Homogentisate <=> 6-Geranylgeranyl-2-methylbenzene-1,4-diol. Reaction R10708. No gene is listed for this step.
8. 6-Geranylgeranyl-2-methylbenzene-1,4-diol <=> 6-Geranylgeranyl-2,3-dimethylbenzene-1,4-diol. Reaction R10710. No gene is listed for this step.
9. 6-Geranylgeranyl-2,3-dimethylbenzene-1,4-diol <=> gamma-Tocotrienol. gamma-Tocotrienol <=> 6-Geranylgeranyl-2,3-dimethylbenzene-1,4-diol (R10624, EC 5.5.1.24). Catalysed by tocopherol cyclase: 119997389.
10. gamma-Tocotrienol <=> alpha-Tocotrienol. S-Adenosyl-L-methionine + gamma-Tocotrienol <=> S-Adenosyl-L-homocysteine + alpha-Tocotrienol (R10491, EC 2.1.1.95). Catalysed by tocopherol O-methyltransferase: 120016222.
11. From the product of step 7: 6-Geranylgeranyl-2-methylbenzene-1,4-diol <=> delta-Tocotrienol. delta-Tocotrienol <=> 6-Geranylgeranyl-2-methylbenzene-1,4-diol (R10623, EC 5.5.1.24). Catalysed by tocopherol cyclase: 119997389.
12. delta-Tocotrienol <=> beta-Tocotrienol. S-Adenosyl-L-methionine + delta-Tocotrienol <=> S-Adenosyl-L-homocysteine + beta-Tocotrienol (R10492, EC 2.1.1.95). Catalysed by tocopherol O-methyltransferase: 120016222.

## Ascorbate biosynthesis, plants, fructose-6P => ascorbate (module M00114, partly present)
1. D-Fructose 6-phosphate <=> D-Mannose 6-phosphate. D-Mannose 6-phosphate <=> D-Fructose 6-phosphate (R00772, EC 5.3.1.8). Catalysed by mannose-6-phosphate isomerase: 119987451, 119998687.
2. D-Mannose 6-phosphate <=> D-Mannose 1-phosphate (R01818, EC 5.4.2.8). Catalysed by phosphomannomutase: 119982004, 119982005, 119982886, 119983315.
3. D-Mannose 1-phosphate <=> GDP-mannose. GTP + D-Mannose 1-phosphate <=> Diphosphate + GDP-mannose (R00885, EC 2.7.7.13). Catalysed by mannose-1-phosphate guanylyltransferase: 119981273, 119989698, 119995072, 119999522, 120009197, 120017216.
4. GDP-mannose <=> GDP-L-galactose (R00889, EC 5.1.3.18). Catalysed by GDP-D-mannose 3', 5'-epimerase: 120010204.
5. GDP-L-galactose <=> beta-L-Galactose 1-phosphate. GDP-L-galactose + D-Mannose 1-phosphate <=> beta-L-Galactose 1-phosphate + GDP-mannose (R07678, EC 2.7.7.69). Catalysed by GDP-L-galactose phosphorylase: 119985975, 119985996, 119989022.
6. beta-L-Galactose 1-phosphate <=> L-Galactose. beta-L-Galactose 1-phosphate + H2O <=> L-Galactose + Orthophosphate (R07674, EC 3.1.3.93). Catalysed by inositol-phosphate phosphatase / L-galactose 1-phosphate phosphatase: 119988414, 120005194, 120005195; inositol-phosphate phosphatase / L-galactose 1-phosphate phosphatase / histidinol-phosphatase: 119990867, 119997809.
7. L-Galactose <=> L-Galactono-1,4-lactone. L-Galactose + NAD+ <=> L-Galactono-1,4-lactone + NADH + H+ (R07675, EC 1.1.1.316). Catalysed by L-galactose dehydrogenase: 120004024.
8. L-Galactono-1,4-lactone <=> Ascorbate. Reaction R00640. No gene is listed for this step.

## Ornithine-ammonia cycle (module M00978, partly present)
1. Ammonia <=> L-Glutamine. ATP + L-Glutamate + Ammonia <=> ADP + Orthophosphate + L-Glutamine (R00253, EC 6.3.1.2). Catalysed by glutamine synthetase: 119980325, 119993949, 119995489, 119998185, 120012169, 120014708.
2. L-Glutamine <=> Carbamoyl phosphate. 2 ATP + L-Glutamine + HCO3- + H2O <=> 2 ADP + Orthophosphate + L-Glutamate + Carbamoyl phosphate (R00575, EC 6.3.5.5). Catalysed by carbamoyl-phosphate synthase large subunit: 119991108, 120015259; carbamoyl-phosphate synthase small subunit: 120002997.
3. Carbamoyl phosphate <=> L-Citrulline. Carbamoyl phosphate + L-Ornithine <=> Orthophosphate + L-Citrulline (R01398, EC 2.1.3.3). Catalysed by ornithine carbamoyltransferase: 120008624.
4. L-Citrulline <=> N-(L-Arginino)succinate. ATP + L-Citrulline + L-Aspartate <=> AMP + Diphosphate + N-(L-Arginino)succinate (R01954, EC 6.3.4.5). Catalysed by argininosuccinate synthase: 119988906, 120004805.
5. N-(L-Arginino)succinate <=> L-Arginine. N-(L-Arginino)succinate <=> Fumarate + L-Arginine (R01086, EC 4.3.2.1). Catalysed by argininosuccinate lyase: 120011568.
6. L-Arginine <=> CO2 + Ammonia. Reaction R13308. No gene is listed for this step.

## Castasterone biosynthesis, plants, campesterol => castasterone (module M00371, partly present)
1. Campesterol <=> 22alpha-Hydroxy-campesterol. Campesterol + Oxygen + [Reduced NADPH---hemoprotein reductase] <=> 22alpha-Hydroxy-campesterol + [Oxidized NADPH---hemoprotein reductase] + H2O (R07445, EC 1.14.14.178). Catalysed by steroid 22S-hydroxylase: 120011489.
2. 22alpha-Hydroxy-campesterol <=> (22S)-22-Hydroxycampest-4-en-3-one. Reaction R07446. No gene is listed for this step.
3. (22S)-22-Hydroxycampest-4-en-3-one <=> 22alpha-Hydroxy-5alpha-campestan-3-one. (22S)-22-Hydroxycampest-4-en-3-one + NADPH + H+ <=> 22alpha-Hydroxy-5alpha-campestan-3-one + NADP+ (R07447, EC 1.3.1.22). Catalysed by steroid 5-alpha-reductase: 120012764.
4. 22alpha-Hydroxy-5alpha-campestan-3-one <=> 3-Dehydro-6-deoxoteasterone. 22alpha-Hydroxy-5alpha-campestan-3-one + [Reduced NADPH---hemoprotein reductase] + Oxygen <=> 3-Dehydro-6-deoxoteasterone + [Oxidized NADPH---hemoprotein reductase] + H2O (R07791, EC 1.14.14.147). Catalysed by 3-epi-6-deoxocathasterone 23-monooxygenase: 120013070; 3-epi-6-deoxocathasterone 23-monooxygenase: 120015527.
5. 3-Dehydro-6-deoxoteasterone => 6-Deoxotyphasterol. Reaction R07473. No gene is listed for this step.
6. 6-Deoxotyphasterol <=> 6-Deoxocastasterone. 6-Deoxotyphasterol + NADPH + H+ + Oxygen <=> 6-Deoxocastasterone + NADP+ + H2O (R07474, EC 1.14.-.-). Catalysed by typhasterol/6-deoxotyphasterol 2alpha-hydroxylase: 120002722.
7. 6-Deoxocastasterone <=> 6alpha-Hydroxycastasterone. Reaction R07450. No gene is listed for this step.
8. 6alpha-Hydroxycastasterone <=> Castasterone. Reaction R07451. No gene is listed for this step.

## Pantothenate biosynthesis, valine/L-aspartate => pantothenate (module M00119, partly present)
1. L-Valine <=> 3-Methyl-2-oxobutanoic acid. Reaction R01214 (119987172, 119998666, 120008930, 120009023, 120011535, 120011537, 120011724), as in step 5 of module M00019.
2. 3-Methyl-2-oxobutanoic acid <=> 2-Dehydropantoate. 5,10-Methylenetetrahydrofolate + 3-Methyl-2-oxobutanoic acid + H2O <=> Tetrahydrofolate + 2-Dehydropantoate (R01226, EC 2.1.2.11). Catalysed by 3-methyl-2-oxobutanoate hydroxymethyltransferase: 120003216.
3. 2-Dehydropantoate <=> (R)-Pantoate. Reaction R02472. No gene is listed for this step.
4. New starting compound: L-Aspartate <=> beta-Alanine. L-Aspartate <=> beta-Alanine + CO2 (R00489, EC 4.1.1.15). Catalysed by glutamate decarboxylase: 119985519, 119987321, 120012768.
5. (R)-Pantoate + beta-Alanine <=> Pantothenate. ATP + (R)-Pantoate + beta-Alanine <=> AMP + Diphosphate + Pantothenate (R02473, EC 6.3.2.1). Catalysed by pantoate--beta-alanine ligase: 119991109.

## Trehalose biosynthesis, D-glucose-1P => trehalose (module M00565, partly present)
1. D-Glucose 1-phosphate <=> ADP-glucose. ATP + D-Glucose 1-phosphate <=> Diphosphate + ADP-glucose (R00948, EC 2.7.7.27). Catalysed by glucose-1-phosphate adenylyltransferase: 120005435, 120008889.
2. ADP-glucose <=> Amylose. ADP-glucose + Amylose <=> ADP + Amylose (R02421, EC 2.4.1.21). Catalysed by starch synthase: 119993039, 120003025.
3. Amylose <=> Starch (R02110, EC 2.4.1.18). Catalysed by 1,4-alpha-glucan branching enzyme: 119988320.
4. Starch <=> Maltodextrin. Starch + n H2O <=> (n+1) Maltodextrin (R11261, EC 3.2.1.68). Catalysed by isoamylase: 119982591.
5. Maltodextrin <=> 1-alpha-D-[(1->4)-alpha-D-Glucosyl](n-1)-alpha-D-glucopyranoside. Reaction R01824. No gene is listed for this step.
6. 1-alpha-D-[(1->4)-alpha-D-Glucosyl](n-1)-alpha-D-glucopyranoside <=> alpha,alpha-Trehalose. Reaction R11256. No gene is listed for this step.

## Melatonin biosynthesis, plants, tryptophan => serotonin => melatonin (module M00936, partly present)
1. L-Tryptophan <=> Tryptamine. L-Tryptophan <=> Tryptamine + CO2 (R00685, EC 4.1.1.105, 4.1.1.28). Catalysed by aromatic-L-amino-acid/L-tryptophan decarboxylase: 119990777, 120013678, 120013766.
2. Tryptamine <=> Serotonin. Reaction R12659. No gene is listed for this step.
3. Serotonin <=> N-Acetylserotonin. Acetyl-CoA + Serotonin <=> CoA + N-Acetylserotonin (R02911, EC 2.3.1.87). Catalysed by aralkylamine N-acetyltransferase: 119990980.
4. N-Acetylserotonin <=> Melatonin. S-Adenosyl-L-methionine + N-Acetylserotonin <=> S-Adenosyl-L-homocysteine + Melatonin (R03130, EC 2.1.1.4). Catalysed by caffeic acid 3-O-methyltransferase / acetylserotonin O-methyltransferase / flavone 3'-O-methyltransferase: 119980326, 119991969, 119993419; acetylserotonin O-methyltransferase, plant: 119990664, 119990897, 119992054, 119998520, 119998995.

## Tyrosine biosynthesis, chorismate => arogenate => tyrosine (module M00040, partly present)
1. Chorismate <=> Prephenate (R01715, EC 5.4.99.5). Catalysed by chorismate mutase: 119993518, 119996679, 119997245.
2. Prephenate <=> L-Arogenate. Reaction R01731. No gene is listed for this step.
3. L-Arogenate <=> L-Tyrosine. L-Arogenate + NADP+ <=> L-Tyrosine + CO2 + NADPH + H+ (R00733, EC 1.3.1.78). Catalysed by arogenate dehydrogenase (NADP+), plant: 120011471, 120013578.

## Further reactions
  trans,trans-Farnesyl diphosphate <=> Presqualene diphosphate. 2 trans,trans-Farnesyl diphosphate <=> Diphosphate + Presqualene diphosphate (R00702, EC 2.5.1.21). Catalysed by farnesyl-diphosphate farnesyltransferase: 120002694, 120014357.
  Presqualene diphosphate <=> Squalene. Presqualene diphosphate + NADPH + H+ <=> Diphosphate + Squalene + NADP+ (R02872, EC 2.5.1.21). Catalysed by farnesyl-diphosphate farnesyltransferase: 120002694, 120014357.
  Squalene <=> (S)-2,3-Epoxysqualene. Squalene + Oxygen + [Reduced NADPH---hemoprotein reductase] <=> (S)-2,3-Epoxysqualene + [Oxidized NADPH---hemoprotein reductase] + H2O (R02874, EC 1.14.14.17). Catalysed by squalene monooxygenase: 119982210, 119983278, 119983769, 119986340, 120009540, 120011244.
  Lanosterol <=> 4,4-Dimethyl-5alpha-cholesta-8,14,24-trien-3beta-ol. Lanosterol + 3 [Reduced NADPH---hemoprotein reductase] + 3 Oxygen <=> 4,4-Dimethyl-5alpha-cholesta-8,14,24-trien-3beta-ol + Formate + 3 [Oxidized NADPH---hemoprotein reductase] + 4 H2O (R05640, EC 1.14.14.154). Catalysed by sterol 14alpha-demethylase: 120000140, 120007798.
  4,4-Dimethyl-5alpha-cholesta-8,14,24-trien-3beta-ol <=> 14-Demethyllanosterol. 14-Demethyllanosterol + NADP+ <=> 4,4-Dimethyl-5alpha-cholesta-8,14,24-trien-3beta-ol + NADPH + H+ (R05639, EC 1.3.1.70). Catalysed by Delta14-sterol reductase: 119998471, 120011675.
  Zymosterol <=> Fecosterol. S-Adenosyl-L-methionine + Zymosterol <=> S-Adenosyl-L-homocysteine + Fecosterol (R04427, EC 2.1.1.41). Catalysed by sterol 24-C-methyltransferase: 120011980, 120014669.
  Vindoline + Catharanthine <=> 3',4'-Anhydrovinblastine (R05858). Catalysed by peroxidase PRX1: 119997442.
  L-Phenylalanine <=> trans-Cinnamate. L-Phenylalanine <=> trans-Cinnamate + Ammonia (R00697, EC 4.3.1.24). Catalysed by phenylalanine ammonia-lyase: 120005523.
  p-Coumaroyl-CoA <=> 4-Coumaroylshikimate. p-Coumaroyl-CoA + Shikimate <=> CoA + 4-Coumaroylshikimate (R02416, EC 2.3.1.133). Catalysed by shikimate O-hydroxycinnamoyltransferase: 119991898, 119993055, 119996582, 120008006.
  4-Coumaroylshikimate <=> 5-O-Caffeoylshikimic acid. 4-Coumaroylshikimate + [Reduced NADPH---hemoprotein reductase] + Oxygen <=> 5-O-Caffeoylshikimic acid + [Oxidized NADPH---hemoprotein reductase] + H2O (R06582, EC 1.14.14.96). Catalysed by 5-O-(4-coumaroyl)-D-quinate 3'-monooxygenase: 119992803.
  5-O-Caffeoylshikimic acid <=> Caffeoyl-CoA. 5-O-Caffeoylshikimic acid + CoA <=> Caffeoyl-CoA + Shikimate (R07433, EC 2.3.1.133). Catalysed by shikimate O-hydroxycinnamoyltransferase: 119991898, 119993055, 119996582, 120008006.
  Coniferyl aldehyde <=> 5-Hydroxyconiferaldehyde. Coniferyl aldehyde + NADPH + H+ + Oxygen <=> 5-Hydroxyconiferaldehyde + NADP+ + H2O (R06572, EC 1.14.13.-). Catalysed by ferulate-5-hydroxylase: 120014785.
  5-Hydroxyconiferaldehyde <=> Sinapoyl aldehyde. 5-Hydroxyconiferaldehyde + S-Adenosyl-L-methionine <=> Sinapoyl aldehyde + S-Adenosyl-L-homocysteine (R06576, EC 2.1.1.68). Catalysed by caffeic acid 3-O-methyltransferase / acetylserotonin O-methyltransferase / flavone 3'-O-methyltransferase: 119980326, 119991969, 119993419.
  (S)-Scoulerine <=> Isocorypalmine. S-Adenosyl-L-methionine + (S)-Scoulerine <=> S-Adenosyl-L-homocysteine + Isocorypalmine (R03835, EC 2.1.1.117). Catalysed by (S)-scoulerine 9-O-methyltransferase: 120012623.
  Isopentenyl phosphate <=> Isopentenyl diphosphate. ATP + Isopentenyl phosphate <=> ADP + Isopentenyl diphosphate (R10093, EC 2.7.4.26). Catalysed by isopentenyl phosphate kinase: 120001932.
  (S)-2,3-Epoxysqualene <=> beta-Amyrin (R06469, EC 5.4.99.39). Catalysed by beta-amyrin synthase: 119986645, 119991856, 119996392, 119998230, 120005806, 120007835, 120010185, 120010891, 120014597, 120016340.
  L-Glutamate <=> L-Glutamyl-tRNA(Glu). tRNA(Glu) + L-Glutamate + ATP <=> L-Glutamyl-tRNA(Glu) + Diphosphate + AMP (R05578, EC 6.1.1.17). Catalysed by glutamyl-tRNA synthetase: 119981755, 120011019, 120011062.
  (S)-4-Amino-5-oxopentanoate <=> 5-Aminolevulinate. 5-Aminolevulinate <=> (S)-4-Amino-5-oxopentanoate (R02272, EC 5.4.3.8). Catalysed by glutamate-1-semialdehyde 2,1-aminomutase: 119985285, 120004119.
  Hydroxymethylbilane <=> Uroporphyrinogen III. Hydroxymethylbilane <=> Uroporphyrinogen III + H2O (R03165, EC 4.2.1.75). Catalysed by uroporphyrinogen-III synthase: 120008918.
  (+)-Pinoresinol <=> Lariciresinol. Lariciresinol + NADP+ <=> (+)-Pinoresinol + NADPH + H+ (R10225, EC 1.23.1.1). Catalysed by pinoresinol/lariciresinol reductase: 119997987.
  Lariciresinol <=> Secoisolariciresinol. Secoisolariciresinol + NADP+ <=> Lariciresinol + NADPH + H+ (R10226, EC 1.23.1.2). Catalysed by pinoresinol/lariciresinol reductase: 119997987.
  Sirohydrochlorin <=> Siroheme. Siroheme + 2 H+ <=> Fe2+ + Sirohydrochlorin (R02864, EC 4.99.1.4). Catalysed by sirohydrochlorin ferrochelatase: 120010550.
  Indoleglycerol phosphate <=> Indole. Indoleglycerol phosphate <=> Indole + D-Glyceraldehyde 3-phosphate (R02340, EC 4.2.1.20). Catalysed by tryptophan synthase beta chain: 119993879.
  S-Adenosyl-L-methionine <=> Nicotianamine. 3 S-Adenosyl-L-methionine <=> 3 5'-Methylthioadenosine + Nicotianamine (R00075, EC 2.5.1.43). Catalysed by nicotianamine synthase: 119996994, 120006679, 120008560, 120010986, 120013803.
  5-O-(1-Carboxyvinyl)-3-phosphoshikimate <=> Chorismate. 5-O-(1-Carboxyvinyl)-3-phosphoshikimate <=> Chorismate + Orthophosphate (R01714, EC 4.2.3.5). Catalysed by chorismate synthase: 119992090.
  Naringenin chalcone <=> Naringenin. Naringenin <=> Naringenin chalcone (R02446, EC 5.5.1.6). Catalysed by chalcone isomerase: 119988088.
  (E)-4-Hydroxyphenylacetaldoxime <=> (S)-4-Hydroxymandelonitrile. (E)-4-Hydroxyphenylacetaldehyde oxime + [Reduced NADPH---hemoprotein reductase] + Oxygen <=> (S)-4-Hydroxymandelonitrile + [Oxidized NADPH---hemoprotein reductase] + 2 H2O (R05728, EC 1.14.14.37). Catalysed by 4-hydroxyphenylacetaldehyde oxime monooxygenase: 119986676, 119989269.
  Canthaxanthin <=> Phoenicoxanthin. Canthaxanthin + 2 Reduced ferredoxin + H+ + Oxygen <=> Phoenicoxanthin + 2 Oxidized ferredoxin + H2O (R07568, EC 1.14.15.24). Catalysed by beta-carotene 3-hydroxylase: 119983767, 119985905.
  Phoenicoxanthin <=> Astaxanthin. Phoenicoxanthin + 2 Reduced ferredoxin + H+ + Oxygen <=> Astaxanthin + 2 Oxidized ferredoxin + H2O (R07572, EC 1.14.15.24). Catalysed by beta-carotene 3-hydroxylase: 119983767, 119985905.
  Phenylpyruvate <=> L-Phenylalanine. L-Phenylalanine + 2-Oxoglutarate <=> Phenylpyruvate + L-Glutamate (R00694, EC 2.6.1.1, 2.6.1.5, 2.6.1.9). Catalysed by aspartate aminotransferase, chloroplastic: 119993178, 119997355; tyrosine aminotransferase: 119981760, 119982006, 119990119, 120004586; histidinol-phosphate aminotransferase: 119992887, 119997570; aspartate aminotransferase, cytoplasmic: 119992582, 119992813, 119996230, 120005743; aspartate aminotransferase, mitochondrial: 119981724, 120012778.
  Isoliquiritigenin <=> Liquiritigenin (R06556, EC 5.5.1.6). Catalysed by chalcone isomerase: 119988088.
  Homogentisate + all-trans-Nonaprenyl diphosphate <=> 2-Methyl-6-solanyl-1,4-benzoquinol. Homogentisate + all-trans-Nonaprenyl diphosphate <=> 2-Methyl-6-solanyl-1,4-benzoquinol + Diphosphate + CO2 (R08782, EC 2.5.1.117). Catalysed by homogentisate solanesyltransferase: 120013938.
  L-Glutamate + L-Cysteine => gamma-L-Glutamyl-L-cysteine. ATP + L-Glutamate + L-Cysteine <=> ADP + Orthophosphate + gamma-L-Glutamyl-L-cysteine (R00894, EC 6.3.2.2). Catalysed by glutamate---cysteine ligase: 119981379, 119986864.
  (S)-2,3-Epoxysqualene <=> Lupeol (R06466, EC 5.4.99.41). Catalysed by lupeol synthase: 120001583.
  beta-Sitosterol <=> Stigmasterol. beta-Sitosterol + NADPH + H+ + Oxygen <=> Stigmasterol + NADP+ + 2 H2O (R07489, EC 1.14.19.41). Catalysed by sterol 22-desaturase: 119995149.
  24-Methylenecholesterol <=> 24-epi-Campesterol. 24-Methylenecholesterol + NADPH + H+ <=> 24-epi-Campesterol + NADP+ (R11096, EC 1.3.1.-). Catalysed by Delta24-sterol reductase: 119995076, 119998734.
  24-epi-Campesterol <=> Brassicasterol. 24-epi-Campesterol + NADPH + H+ + Oxygen <=> Brassicasterol + NADP+ + 2 H2O (R11097, EC 1.14.19.41). Catalysed by sterol 22-desaturase: 119995149.
  Campest-4-en-3-one <=> 5alpha-Campestan-3-one. Campest-4-en-3-one + NADPH + H+ <=> 5alpha-Campestan-3-one + NADP+ (R07429, EC 1.3.1.22). Catalysed by steroid 5-alpha-reductase: 120012764.
  Campestanol <=> 6-Deoxocathasterone. Campestanol + Oxygen + [Reduced NADPH---hemoprotein reductase] <=> 6-Deoxocathasterone + [Oxidized NADPH---hemoprotein reductase] + H2O (R07454, EC 1.14.14.178). Catalysed by steroid 22S-hydroxylase: 120011489.
  6-Deoxocathasterone <=> 6-Deoxoteasterone. 6-Deoxocathasterone + Oxygen <=> 6-Deoxoteasterone + H2O (R07448, EC 1.14.-.-). Catalysed by 3-epi-6-deoxocathasterone 23-monooxygenase: 120013070; 3-epi-6-deoxocathasterone 23-monooxygenase: 120015527.
  Cathasterone <=> Teasterone. Cathasterone + Oxygen + Reduced acceptor <=> Teasterone + H2O + Acceptor (R07431, EC 1.14.-.-). Catalysed by 3-epi-6-deoxocathasterone 23-monooxygenase: 120013070; 3-epi-6-deoxocathasterone 23-monooxygenase: 120015527.
  Typhasterol <=> Castasterone. Typhasterol + NADPH + H+ + Oxygen <=> Castasterone + NADP+ + H2O (R07470, EC 1.14.-.-). Catalysed by typhasterol/6-deoxotyphasterol 2alpha-hydroxylase: 120002722.
  trans,trans-Farnesyl diphosphate <=> ditrans,polycis-Polyprenyl diphosphate. trans,trans-Farnesyl diphosphate + n Isopentenyl diphosphate <=> ditrans,polycis-Polyprenyl diphosphate + n Diphosphate (R05556, EC 2.5.1.87). Catalysed by ditrans,polycis-polyprenyl diphosphate synthase: 119981863, 119991769, 120001705, 120007484, 120010694, 120012030.
  trans,trans-Farnesyl diphosphate <=> beta-Caryophyllene. trans,trans-Farnesyl diphosphate <=> beta-Caryophyllene + Diphosphate (R08541, EC 4.2.3.57). Catalysed by alpha-humulene/beta-caryophyllene synthase: 119985452, 119988733, 120010736.
  trans,trans-Farnesyl diphosphate <=> alpha-Farnesene. trans,trans-Farnesyl diphosphate <=> alpha-Farnesene + Diphosphate (R08696, EC 4.2.3.46). Catalysed by alpha-farnesene synthase: 120005010.
  trans,trans-Farnesyl diphosphate <=> S-Farnesyl protein. trans,trans-Farnesyl diphosphate + Protein-cysteine <=> S-Farnesyl protein + Diphosphate (R09844, EC 2.5.1.58). Catalysed by protein farnesyltransferase subunit beta: 120011561; protein farnesyltransferase/geranylgeranyltransferase type-1 subunit alpha: 119989216.
  S-Farnesyl protein <=> Protein C-terminal S-farnesyl-L-cysteine. S-Farnesyl protein + H2O <=> Protein C-terminal S-farnesyl-L-cysteine + Peptide (R09845, EC 3.4.24.84). Catalysed by STE24 endopeptidase: 119983126; intramembrane prenyl-peptidase: 119998258, 120013135.
  Protein C-terminal S-farnesyl-L-cysteine <=> Protein C-terminal S-farnesyl-L-cysteine methyl ester. S-Adenosyl-L-methionine + Protein C-terminal S-farnesyl-L-cysteine <=> S-Adenosyl-L-homocysteine + Protein C-terminal S-farnesyl-L-cysteine methyl ester (R04496, EC 2.1.1.100). Catalysed by protein-S-isoprenylcysteine O-methyltransferase: 119991566.
  Farnesylcysteine <=> 2-trans,6-trans-Farnesal. Farnesylcysteine + Oxygen + H2O <=> 2-trans,6-trans-Farnesal + L-Cysteine + Hydrogen peroxide (R09562, EC 1.8.3.5, 1.8.3.6). Catalysed by prenylcysteine oxidase / farnesylcysteine lyase: 119991679.
  Protein C-terminal S-farnesyl-L-cysteine <=> Protein C-terminal S-farnesyl-L-cysteine methyl ester. Protein C-terminal S-farnesyl-L-cysteine + Methanol <=> Protein C-terminal S-farnesyl-L-cysteine methyl ester + H2O (R09846, EC 3.1.1.-). Catalysed by prenylcysteine alpha-carboxyl methylesterase: 119982529, 119998383, 120001639, 120011968.
  Lanosterol <=> 4,4-Dimethyl-5alpha-cholesta-8,14,24-trien-3beta-ol. Lanosterol + 6 Reduced ferredoxin + 6 H+ + 3 Oxygen <=> 4,4-Dimethyl-5alpha-cholesta-8,14,24-trien-3beta-ol + Formate + 6 Oxidized ferredoxin + 4 H2O (R12323, EC 1.14.15.36). Catalysed by sterol 14alpha-demethylase: 120000140, 120007798.
  Zymosterol <=> 5alpha-Cholest-8-en-3beta-ol. Zymosterol + NADPH + H+ <=> 5alpha-Cholest-8-en-3beta-ol + NADP+ (R07498, EC 1.3.1.72). Catalysed by Delta24-sterol reductase: 119995076, 119998734.
  Acyl-carrier protein + Malonyl-CoA <=> Malonyl-[acyl-carrier protein]. Malonyl-CoA + Acyl-carrier protein <=> CoA + Malonyl-[acyl-carrier protein] (R01626, EC 2.3.1.39). Catalysed by [acyl-carrier-protein] S-malonyltransferase: 119990352.
